# Tyrosine metabolism - Microbacterium sp. PAMC21962
KEGG pathway micp00350
Organism: Microbacterium sp. PAMC21962 (Prokaryotes > Bacteria > Actinomycetota > Microbacterium)
Projected from a reference pathway through KEGG orthologs, so not all of it need apply to this organism.
Only part of this genome's gene assignments is listed here.
Class: Metabolism > Amino acid metabolism

Reactions:
* Tyramine => 4-Hydroxyphenylacetaldehyde. Tyramine + H2O + Oxygen <=> 4-Hydroxyphenylacetaldehyde + Ammonia + Hydrogen peroxide (R02382, EC 1.4.3.21). Catalysed by primary-amine oxidase: KY498_07415.
* Dopamine => 3,4-Dihydroxyphenylacetaldehyde. Dopamine + H2O + Oxygen <=> 3,4-Dihydroxyphenylacetaldehyde + Ammonia + Hydrogen peroxide (R04300, EC 1.4.3.21). Catalysed by primary-amine oxidase: KY498_07415.
* 3,4-Dihydroxyphenylethyleneglycol <=> 3,4-Dihydroxymandelaldehyde. 3,4-Dihydroxyphenylethyleneglycol + NAD+ <=> 3,4-Dihydroxymandelaldehyde + NADH + H+ (R04880, EC 1.1.1.1). Catalysed by acetaldehyde dehydrogenase / alcohol dehydrogenase: adhE (KY498_00745).
